One subsystem of filtered-Reactions.tbl (DriesClose/Validation-PaRMMoSaHN), a genome-scale metabolic model of an organism or community that the file does not name: 3 reactions and 23 genes.

- H2O + ATP -> Phosphate + H+ + ADP in the cytosol. ATP phosphohydrolase (protein-secreting) (EC 7.1.2.2, 3.6.3.14), encoded by (EGBHEG_24755 and EGBHEG_24765) or EGBHEG_01710 or EGBHEG_01930 or EGBHEG_05205 or EGBHEG_05210 or EGBHEG_07350 or EGBHEG_15060 or EGBHEG_15105 or EGBHEG_18725 or EGBHEG_19315. KEGG R00086; MetaNetX MNXR96131.
- H2O [cytosol] + ATP [cytosol] + Mn2+ [extracellular space] -> Phosphate [cytosol] + H+ [cytosol] + ADP [cytosol] + Mn2+ [cytosol]. ABC-type manganese permease complex (EC 3.6.3.35, 3.A.1.15.-, 7.2.2.c), encoded by EGBHEG_00740 or EGBHEG_08950 or EGBHEG_10170 or EGBHEG_11065 or EGBHEG_16750 or EGBHEG_17065 or EGBHEG_18670 or EGBHEG_25220.
- H2O [cytosol] + ATP [cytosol] + Molybdate [extracellular space] -> Phosphate [cytosol] + H+ [cytosol] + ADP [cytosol] + Molybdate [cytosol]. ATP phosphohydrolase (molybdate-importing) (EC 3.6.3.29, 3.A.1.8.-), encoded by EGBHEG_01110 or EGBHEG_10440 or EGBHEG_13335 or EGBHEG_17855. MetaNetX MNXR101689.

Subsystem: molybdenum cofactor biosynthesis